JB_bin_2_pep (JianfengLiu1/Biohydrogen_GEMs_iMeta): Transport, extracellular
Organism: an organism or community that the file does not name
27 reactions and 14 genes.
The model file names no subsystems; reactions are grouped by the subsystem or pathway that their identifiers have in BiGG, VMH, KEGG or MetaCyc, so a group may be only a fragment of its pathway.

reaction | equation | compartment | EC | gene rule | PMID
Acetaldehyde reversible transport | Acetaldehyde [extracellular space] ⇌ Acetaldehyde [cytosol] | several | - | none (spontaneous) | -
L alanine reversible transport via proton symport | L-Alanine [extracellular space] + H+ [extracellular space] → L-Alanine [cytosol] + H+ [cytosol] | several | - | JB_bin_2_GM000698 | -
Alanine-Sodium symporter | L-Alanine [extracellular space] + Sodium [extracellular space] → L-Alanine [cytosol] + Sodium [cytosol] | several | - | JB_bin_2_GM000698 | -
Biotin uptake | Biotin [extracellular space] + H+ [extracellular space] → Biotin [cytosol] + H+ [cytosol] | several | - | JB_bin_2_GM000087 | -
Benzoate transport (diffusion) | Benzoate [extracellular space] ⇌ Benzoate [cytosol] | several | - | none (spontaneous) | -
CO2 transporter via diffusion | CO2 [extracellular space] ⇌ CO2 [cytosol] | several | - | none (spontaneous) | -
Deoxyribose transport via ABC system | ATP [cytosol] + Deoxyribose [extracellular space] + H2O [cytosol] → ADP [cytosol] + Deoxyribose [cytosol] + H+ [cytosol] + Phosphate [cytosol] | several | - | JB_bin_2_GM001119 | -
Iron  II  transport | Fe2+ [extracellular space] → Fe2+ [cytosol] | several | - | JB_bin_2_GM000268 or JB_bin_2_GM000378 or JB_bin_2_GM000515 or JB_bin_2_GM001559 or JB_bin_2_GM001692 | -
Glycolate transport via diffusion | Glycolate [extracellular space] ⇌ Glycolate [cytosol] | several | - | - | -
Glycine reversible transport via proton symport | Glycine [extracellular space] + H+ [extracellular space] → Glycine [cytosol] + H+ [cytosol] | several | - | JB_bin_2_GM000698 | -
Glycine transport via sodium symport | Glycine [extracellular space] + Sodium [extracellular space] → Glycine [cytosol] + Sodium [cytosol] | several | - | JB_bin_2_GM000698 | -
Guanine transport | Guanine [extracellular space] ⇌ Guanine [cytosol] | several | - | JB_bin_2_GM000728 | -
H2O transport via diffusion | H2O [extracellular space] ⇌ H2O [cytosol] | several | - | none (spontaneous) | -
Potassium reversible transport  via proton symport | H+ [extracellular space] + Potassium [extracellular space] → H+ [cytosol] + Potassium [cytosol] | several | - | JB_bin_2_GM001699 or JB_bin_2_GM001700 | -
Lactose transport via proton symport | H+ [extracellular space] + Lactose [extracellular space] → H+ [cytosol] + Lactose [cytosol] | several | - | - | -
Octadecenoate  n C181  transport in via uniport | Octadecenoate (n-C18:1) [extracellular space] ⇌ Octadecenoate (n-C18:1) [cytosol] | several | - | - | -
Phosphate reversible transport via symport | H+ [extracellular space] + Phosphate [extracellular space] → H+ [cytosol] + Phosphate [cytosol] | several | - | JB_bin_2_GM001016 | -
L proline reversible transport via proton symport | H+ [extracellular space] + L-Proline [extracellular space] → H+ [cytosol] + L-Proline [cytosol] | several | - | JB_bin_2_GM001437 | -
Na+/Proline-L symporter | Sodium [extracellular space] + L-Proline [extracellular space] → Sodium [cytosol] + L-Proline [cytosol] | several | - | JB_bin_2_GM001437 | -
Putrescine/ornithine antiporter | Ornithine [cytosol] + Putrescine [extracellular space] ⇌ Ornithine [extracellular space] + Putrescine [cytosol] | several | - | JB_bin_2_GM000215 | -
Spermidine transport in via proton antiport | H+ [extracellular space] + Spermidine [cytosol] → H+ [cytosol] + Spermidine [extracellular space] | several | - | - | -
Sucrose transport in via proton symport | H+ [extracellular space] + Sucrose [extracellular space] → H+ [cytosol] + Sucrose [cytosol] | several | - | - | -
Thiamine transport in via proton symport | H+ [extracellular space] + Thiamin [extracellular space] → H+ [cytosol] + Thiamin [cytosol] | several | - | - | -
Thymine reversible transport via facilated diffusion | Thymine [extracellular space] ⇌ Thymine [cytosol] | several | - | JB_bin_2_GM000728 | -
Uracil transport via facilated diffusion | Uracil [extracellular space] ⇌ Uracil [cytosol] | several | - | JB_bin_2_GM000728 | -
Glycerol transport via symport | Glycerol [extracellular space] + H+ [extracellular space] → Glycerol [cytosol] + H+ [cytosol] | several | - | - | -
Ferric iron updtake (oxidizing), plasma membrane | 4 Fe2+ [extracellular space] + 4 H+ [extracellular space] + O2 [extracellular space] → 4 Iron (Fe3+) [cytosol] + 2 H2O [extracellular space] | several | 1.16.3.1 | - | -